Thiamin biosynthesis in Streptococcus pneumoniae TIGR4
Subsystem of Streptococcus_pneumoniae_TIGR4_SEED_model (yw595/SEED), a genome-scale metabolic model of Streptococcus pneumoniae TIGR4. It holds 6 reactions and 9 genes.

- H2O + Thiamin <-> H+ + Toxopyrimidine + 4-Methyl-5--2-hydroxyethyl-thiazole in the cytosol. Thiamin hydrolase (EC 3.5.99.2), encoded by (peg.664) or (peg.670).
- ATP + Toxopyrimidine <-> ADP + 4-Amino-5-phosphomethyl-2-methylpyrimidine in the cytosol. ATP:4-amino-5-hydroxymethyl-2-methylpyrimidine 5-phosphotransferase (EC 2.7.1.49), encoded by (peg.1489) or (peg.674).
- ATP + 4-Amino-5-phosphomethyl-2-methylpyrimidine <-> ADP + 4-Amino-2-methyl-5-diphosphomethylpyrimidine in the cytosol. ATP:4-amino-2-methyl-5-phosphomethylpyrimidine phosphotransferase (EC 2.7.4.7), encoded by (peg.1489) or (peg.674).
- H+ + 4-Methyl-5--2-phosphoethyl-thiazole + 4-Amino-2-methyl-5-diphosphomethylpyrimidine <-> PPi + Thiamine phosphate in the cytosol. 2-Methyl-4-amino-5-hydroxymethylpyrimidine-diphosphate:4-methyl-5- (EC 2.5.1.3), encoded by (peg.666) or (peg.673).
- ATP + 4-Methyl-5--2-hydroxyethyl-thiazole <-> ADP + 4-Methyl-5--2-phosphoethyl-thiazole in the cytosol. ATP:4-methyl-5-(2-hydroxyethyl)-thiazole 2-phosphotransferase (EC 2.7.1.50), encoded by (peg.665) or (peg.672).
- ATP + Thiamin <-> AMP + TPP in the cytosol. ATP:thiamin pyrophosphotransferase (EC 2.7.6.2), encoded by peg.1856.